Pathway: Sulfur cycle - Vibrio cholerae O1 M66-2
KEGG pathway vcm01320
Organism: Vibrio cholerae O1 M66-2 (Prokaryotes > Bacteria > other Gammaproteobacteria > Vibrio)
The steps and any description are KEGG's general ones. This genome's genes are matched to them by orthology.
Class: Pathway map

Sulfur is one of the six most common chemical elements CHNOPS that constitute living organisms. This map shows a biogeochemical cycle of sulfur compounds and how different microorganisms are responsible for chemical transformations under different environments including atmospheric, hydrospheric and lithospheric environments. Details of chemical reactions and responsible enzymes are shown in map00920 for Sulfur metabolism. Here chemical transformations are represented by KEGG modules, including sulfur reduction from elemental sulfur to hydrogen sulfide by sulfur-reducing bacteria and archaea, sulfide oxidation from hydrogen sulfide to elemental sulfur by sulfur-oxidizing phototrophs, sulfur oxidataion from thiosulfate to sulfate by sulfur-oxidizing chemotrophs, dissimilatory sulfate reduction by sulfate-reducing bacteria and archaea, and assimilatory sulfate reduction by both prokaryotes and eukaryotes excluding animals.

Assimilatory sulfate reduction, sulfate => H2S (module M00176, complete in this genome)
(1) Sulfate => Adenylyl sulfate. ATP + Sulfate <=> Diphosphate + Adenylyl sulfate (R00529, EC 2.7.7.4). Catalysed by sulfate adenylyltransferase subunit 1: cysN (VCM66_2479); sulfate adenylyltransferase subunit 2: cysD (VCM66_2480).
(2) Adenylyl sulfate => 3'-Phosphoadenylyl sulfate. ATP + Adenylyl sulfate <=> ADP + 3'-Phosphoadenylyl sulfate (R00509, EC 2.7.1.25). Catalysed by adenylylsulfate kinase: cysC (VCM66_2478).
(3) 3'-Phosphoadenylyl sulfate => Sulfite. Thioredoxin + 3'-Phosphoadenylyl sulfate <=> Thioredoxin disulfide + Sulfite + Adenosine 3',5'-bisphosphate (R02021, EC 1.8.4.8). Catalysed by phosphoadenosine phosphosulfate reductase: cysH (VCM66_0371).
(4) Sulfite => Hydrogen sulfide. Hydrogen sulfide + 3 NADP+ + 3 H2O <=> Sulfite + 3 NADPH + 3 H+ (R00858, EC 1.8.1.2). Catalysed by sulfite reductase (NADPH) flavoprotein alpha-component: cysJ (VCM66_0369); sulfite reductase (NADPH) hemoprotein beta-component: cysI (VCM66_0370).

Further reactions
- Hydrogen sulfide => L-Cysteine. O-Acetyl-L-serine + Hydrogen sulfide <=> L-Cysteine + Acetate (R00897, EC 2.5.1.47). Catalysed by cysteine synthase: cysK (VCM66_0924), VCM66_1016.

Modules complete in this genome
- Cysteine biosynthesis, serine => cysteine (M00021)
- Assimilatory sulfate reduction, sulfate => H2S (M00176)
